One subsystem of Generated from BioCyc Pathway/Genome Database (SystemsBioinformatics/pub-data), a genome-scale metabolic model of Pseudomonas putida KT2440: 3 reactions and 2 genes.

1. 6.2.1.34-RXN
   ferulate + coenzyme A + ATP -> feruloyl-CoA + diphosphate + AMP  (CCO-CYTOSOL)
   Genes: PP_3356
   Note: BIOCYC: 6.2.1.34-RXN

2. 4.2.1.101-RXN
   feruloyl-CoA + H2O -> 4-hydroxy-3-methoxyphenyl-beta-hydroxypropanoyl-CoA  (CCO-CYTOSOL)
   Genes: PP_3358
   Note: BIOCYC: 4.2.1.101-RXN

3. 4.1.2.41-RXN
   4-hydroxy-3-methoxyphenyl-beta-hydroxypropanoyl-CoA -> vanillin + acetyl-CoA  (CCO-CYTOSOL)
   Genes: PP_3358
   Note: BIOCYC: 4.1.2.41-RXN

Genes: PP_3358, PP_3356

Subsystem: ferulate degradation